Pathway: Arginine biosynthesis - Betaproteobacteria bacterium UKL13-2
KEGG pathway beb00220
Organism: Betaproteobacteria bacterium UKL13-2 (Prokaryotes > Bacteria > Betaproteobacteria > unclassified Betaproteobacteria)
The steps and any description are KEGG's general ones. This genome's genes are matched to them by orthology.
Class: Metabolism > Amino acid metabolism

## Arginine biosynthesis, ornithine => arginine (module M00844, complete in this genome)
1) Carbamoyl phosphate + L-Ornithine => L-Citrulline. Carbamoyl phosphate + L-Ornithine <=> Orthophosphate + L-Citrulline (R01398, EC 2.1.3.3). Catalysed by ornithine carbamoyltransferase: AEM42_14820.
2) L-Citrulline + L-Aspartate => N-(L-Arginino)succinate. ATP + L-Citrulline + L-Aspartate <=> AMP + Diphosphate + N-(L-Arginino)succinate (R01954, EC 6.3.4.5). Catalysed by argininosuccinate synthase: AEM42_14795.
3) N-(L-Arginino)succinate => L-Arginine + Fumarate. N-(L-Arginino)succinate <=> Fumarate + L-Arginine (R01086, EC 4.3.2.1). Catalysed by argininosuccinate lyase: AEM42_01690.

## Arginine biosynthesis, glutamate => acetylcitrulline => arginine (module M00845, partly present)
1) L-Glutamate => N-Acetyl-L-glutamate. Acetyl-CoA + L-Glutamate <=> CoA + N-Acetyl-L-glutamate (R00259, EC 2.3.1.1). Catalysed by glutamate N-acetyltransferase / amino-acid N-acetyltransferase: argJ (AEM42_13935); amino-acid N-acetyltransferase: AEM42_00735.
2) N-Acetyl-L-glutamate => N-Acetyl-L-glutamate 5-phosphate. Reaction R02649. No gene is listed for this step.
3) N-Acetyl-L-glutamate 5-phosphate => N-Acetyl-L-glutamate 5-semialdehyde. N-Acetyl-L-glutamate 5-semialdehyde + Orthophosphate + NADP+ <=> N-Acetyl-L-glutamate 5-phosphate + NADPH + H+ (R03443, EC 1.2.1.38). Catalysed by N-acetyl-gamma-glutamyl-phosphate reductase: AEM42_00960.
4) N-Acetyl-L-glutamate 5-semialdehyde => N-Acetylornithine. N-Acetylornithine + 2-Oxoglutarate <=> N-Acetyl-L-glutamate 5-semialdehyde + L-Glutamate (R02283, EC 2.6.1.11). Catalysed by acetylornithine/N-succinyldiaminopimelate aminotransferase: AEM42_14825.
5) N-Acetylornithine + Carbamoyl phosphate => N-Acetyl-L-citrulline. Reaction R07245. No gene is listed for this step.
6) N-Acetyl-L-citrulline => L-Citrulline. Reaction R09107. No gene is listed for this step.
7) L-Citrulline + L-Aspartate => N-(L-Arginino)succinate. Reaction R01954 (AEM42_14795), as in step 2 of module M00844.
8) N-(L-Arginino)succinate => L-Arginine + Fumarate. Reaction R01086 (AEM42_01690), as in step 3 of module M00844.

## Ornithine-ammonia cycle (module M00978, partly present)
1) Ammonia => L-Glutamine. ATP + L-Glutamate + Ammonia <=> ADP + Orthophosphate + L-Glutamine (R00253, EC 6.3.1.2). Catalysed by glutamine synthetase: AEM42_01355.
2) L-Glutamine => Carbamoyl phosphate. 2 ATP + L-Glutamine + HCO3- + H2O <=> 2 ADP + Orthophosphate + L-Glutamate + Carbamoyl phosphate (R00575, EC 6.3.5.5). Catalysed by carbamoyl-phosphate synthase large subunit: carB (AEM42_05895); carbamoyl-phosphate synthase small subunit: AEM42_05890.
3) Carbamoyl phosphate => L-Citrulline. Reaction R01398 (AEM42_14820), as in step 1 of module M00844.
4) L-Citrulline => N-(L-Arginino)succinate. Reaction R01954 (AEM42_14795), as in step 2 of module M00844.
5) N-(L-Arginino)succinate => L-Arginine. Reaction R01086 (AEM42_01690), as in step 3 of module M00844.
6) L-Arginine => CO2 + Ammonia. Reaction R13308. No gene is listed for this step.

## Further reactions
- N-Acetylornithine <=> L-Ornithine. N-Acetylornithine + L-Glutamate <=> L-Ornithine + N-Acetyl-L-glutamate (R02282, EC 2.3.1.35). Catalysed by glutamate N-acetyltransferase / amino-acid N-acetyltransferase: argJ.
- L-Glutamate <=> Ammonia. L-Glutamate + NAD+ + H2O <=> 2-Oxoglutarate + Ammonia + NADH + H+ (R00243, EC 1.4.1.2). Catalysed by glutamate dehydrogenase: AEM42_08545.
- L-Glutamine => Ammonia. L-Glutamine + H2O <=> L-Glutamate + Ammonia (R00256, EC 6.3.5.5). Catalysed by carbamoyl-phosphate synthase large subunit: carB; carbamoyl-phosphate synthase small subunit: AEM42_05890.
- 2-Oxoglutarate => L-Glutamate. L-Aspartate + 2-Oxoglutarate <=> Oxaloacetate + L-Glutamate (R00355, EC 2.6.1.1). Catalysed by aspartate aminotransferase: AEM42_08550.

## Modules complete in this genome
- Arginine biosynthesis, ornithine => arginine (M00844)
